AGORA2 Enterococcus faecalis D6: Citric acid cycle
Organism: Enterococcus faecalis D6
5 reactions and 8 genes.

reaction | equation | compartment | EC | gene rule | PMID
CITL: Citrate Lyase | Citrate -> Acetate + Oxaloacetate | cytosol | 4.1.3.6 | EFLG_RS15745 or EFLG_RS15740 or EFLG_RS15750 | -
MDH: Malate Dehydrogenase | L-malate + Nicotinamide adenine dinucleotide <-> proton + Nicotinamide adenine dinucleotide - reduced + Oxaloacetate | cytosol | 1.1.1.299, 1.1.1.37 | 565650.5.2028_38.peg or 565650.5.296_38.peg | -
OAACLi: ITP oxaloacetate carboxy lyase adding ITP phosphoenolpyruvate forming, irreversible | ITP(3-) + Oxaloacetate -> Carbon dioxide + IDP(3-) + Phosphoenolpyruvate | cytosol | - | EFLG_RS14775 or WP_002359573.1 | -
FRD7: fumarate reductase | Fumarate + Ubiquinol-8 -> Ubiquinone-8 + Succinate | cytosol | 1.3.99.1 | - | -
SUCD1: succinate dehydrogenase | Flavin adenine dinucleotide oxidized + Succinate <-> Flavin adenine dinucleotide reduced + Fumarate | cytosol | 1.3.5.2 | EFLG_RS14315 | -

Genes: EFLG_RS15745, EFLG_RS15740, EFLG_RS15750, 565650.5.2028_38.peg, 565650.5.296_38.peg, EFLG_RS14775, WP_002359573.1, EFLG_RS14315